# Mismatch repair - Helicobacter pylori UM037
KEGG pathway hpyi03430
Organism: Helicobacter pylori UM037 (Prokaryotes > Bacteria > Campylobacterota > Helicobacter)
Genes are placed on KEGG's reference pathway by orthology. The organism may not use every step.
Class: Genetic Information Processing > Replication and repair

## Genes
- K750_05405: DNA mismatch repair protein MutS [K07456]
- K750_00875: DNA helicase II [K03657; EC 5.6.2.4]
- K750_04390: ATP-dependent DNA helicase [K03657; EC 5.6.2.4]
- K750_07200: exodeoxyribonuclease VII large subunit [K03601; EC 3.1.11.6]
- K750_00895: exodeoxyribonuclease VII small subunit [K03602; EC 3.1.11.6]
- K750_03290: single-stranded DNA exonuclease [K07462; EC 3.1.-.-]
- K750_02215: single-stranded DNA-binding protein [K03111]
- K750_09020: DNA polymerase III subunit alpha [K02337; EC 2.7.7.7]
- K750_03990: DNA polymerase III subunit beta [K02338; EC 2.7.7.7]
- K750_06030: DNA polymerase III subunits gamma and tau [K02343; EC 2.7.7.7]
- K750_02205: DNA polymerase III subunit delta [K02340; EC 2.7.7.7]
- K750_02300: DNA polymerase III subunit delta' [K02341; EC 2.7.7.7]
- K750_00480: DNA polymerase III subunit epsilon [K02342; EC 2.7.7.7]
- K750_05370: NAD-dependent DNA ligase LigA [K01972; EC 6.5.1.2]
- K750_00985: DNA adenine methylase [K06223; EC 2.1.1.72]
- K750_03870: restriction endonuclease [K06223; EC 2.1.1.72]
